A KEGG organism pathway
Organism: Alicycliphilus denitrificans K601 (Prokaryotes > Bacteria > Betaproteobacteria > Alicycliphilus)
The steps and any description are KEGG's general ones. This genome's genes are matched to them by orthology.
Only part of this genome's gene assignments is listed here.

Reaction sequence 1 (genes listed for only part of it):
Step 1: UDP-N-acetyl-alpha-D-glucosamine => UDP-3-O-(3-hydroxytetradecanoyl)-N-acetylglucosamine. (3R)-3-Hydroxytetradecanoyl-[acyl-carrier protein] + UDP-N-acetyl-alpha-D-glucosamine <=> Acyl-carrier protein + UDP-3-O-(3-hydroxytetradecanoyl)-N-acetylglucosamine (R04567, EC 2.3.1.129). Catalysed by UDP-N-acetylglucosamine acyltransferase: Alide2_3458.
Step 2: UDP-3-O-(3-hydroxytetradecanoyl)-N-acetylglucosamine => UDP-3-O-(3-hydroxytetradecanoyl)-D-glucosamine. UDP-3-O-(3-hydroxytetradecanoyl)-N-acetylglucosamine + H2O <=> UDP-3-O-(3-hydroxytetradecanoyl)-D-glucosamine + Acetate (R04587, EC 3.5.1.108). Catalysed by UDP-3-O-[3-hydroxymyristoyl] N-acetylglucosamine deacetylase: Alide2_4046.
Step 3: UDP-3-O-(3-hydroxytetradecanoyl)-D-glucosamine => UDP-2,3-bis(3-hydroxytetradecanoyl)glucosamine. UDP-3-O-(3-hydroxytetradecanoyl)-D-glucosamine + (3R)-3-Hydroxytetradecanoyl-[acyl-carrier protein] <=> UDP-2,3-bis(3-hydroxytetradecanoyl)glucosamine + Acyl-carrier protein (R04550, EC 2.3.1.191). Catalysed by UDP-3-O-[3-hydroxymyristoyl] glucosamine N-acyltransferase: Alide2_3460.
Step 4: UDP-2,3-bis(3-hydroxytetradecanoyl)glucosamine => Lipid X. UDP-2,3-bis(3-hydroxytetradecanoyl)glucosamine + H2O <=> UMP + Lipid X (R04549, EC 3.6.1.54). Catalysed by UDP-2,3-diacylglucosamine hydrolase: Alide2_2305.
Step 5: UDP-2,3-bis(3-hydroxytetradecanoyl)glucosamine + Lipid X => Lipid A disaccharide. UDP-2,3-bis(3-hydroxytetradecanoyl)glucosamine + Lipid X <=> UDP + Lipid A disaccharide (R04606, EC 2.4.1.182). Catalysed by lipid-A-disaccharide synthase: Alide2_3457.
Step 6: Lipid A disaccharide => 2,3,2'3'-Tetrakis(3-hydroxytetradecanoyl)-D-glucosaminyl-1,6-beta-D-glucosamine 1,4'-bisphosphate. ATP + Lipid A disaccharide <=> ADP + 2,3,2'3'-Tetrakis(3-hydroxytetradecanoyl)-D-glucosaminyl-1,6-beta-D-glucosamine 1,4'-bisphosphate (R04657, EC 2.7.1.130). Catalysed by tetraacyldisaccharide 4'-kinase: Alide2_2944.
Step 7: 2,3,2'3'-Tetrakis(3-hydroxytetradecanoyl)-D-glucosaminyl-1,6-beta-D-glucosamine 1,4'-bisphosphate => 3-Deoxy-D-manno-octulosonyl-lipid IV(A). 2,3,2'3'-Tetrakis(3-hydroxytetradecanoyl)-D-glucosaminyl-1,6-beta-D-glucosamine 1,4'-bisphosphate + CMP-3-deoxy-D-manno-octulosonate <=> 3-Deoxy-D-manno-octulosonyl-lipid IV(A) + CMP (R04658, EC 2.4.99.12). Catalysed by 3-deoxy-D-manno-octulosonic-acid transferase: Alide2_2908.
Step 8: 3-Deoxy-D-manno-octulosonyl-lipid IV(A) => KDO2-lipid IVA. 3-Deoxy-D-manno-octulosonyl-lipid IV(A) + CMP-3-deoxy-D-manno-octulosonate <=> KDO2-lipid IVA + CMP (R05074, EC 2.4.99.13). Catalysed by 3-deoxy-D-manno-octulosonic-acid transferase: Alide2_2908.
Step 9: KDO2-lipid IVA => Lauroyl-KDO2-lipid IV(A). Dodecanoyl-[acyl-carrier protein] + KDO2-lipid IVA <=> Lauroyl-KDO2-lipid IV(A) + Acyl-carrier protein (R05146, EC 2.3.1.241). Catalysed by Kdo2-lipid IVA lauroyltransferase/acyltransferase: Alide2_0778, Alide2_0779.
Step 10: Lauroyl-KDO2-lipid IV(A) => KDO2-lipid A. Reaction R05075.

Further reactions:
* 1-Dephospho-KDO2-lipid A => 1-PEtN-KDO2-lipid A. Phosphatidylethanolamine + 1-Dephospho-KDO2-lipid A <=> Diacylglycerol + 1-PEtN-KDO2-lipid A (R12202, EC 2.7.8.43). Catalysed by lipid A ethanolaminephosphotransferase: Alide2_2511.
* KDO2-lipid A => KDO2-lipid A 1-(2-aminoethyl diphosphate). Phosphatidylethanolamine + KDO2-lipid A <=> Diacylglycerol + KDO2-lipid A 1-(2-aminoethyl diphosphate) (R11555, EC 2.7.8.43). Catalysed by lipid A ethanolaminephosphotransferase: Alide2_2511.
* KDO2-lipid A 1-(2-aminoethyl diphosphate) => KDO2-lipid A 1,4'-bis(2-aminoethyl diphosphate). Phosphatidylethanolamine + KDO2-lipid A 1-(2-aminoethyl diphosphate) <=> Diacylglycerol + KDO2-lipid A 1,4'-bis(2-aminoethyl diphosphate) (R11557, EC 2.7.8.43). Catalysed by lipid A ethanolaminephosphotransferase: Alide2_2511.
* Octadecanoyl-[acyl-carrier protein] + H. pylori KDO2-lipid IVA <=> Stearoyl-KDO2-lipid IVA + Acyl-carrier protein (R12193, EC 2.3.1.-). Catalysed by Kdo2-lipid IVA lauroyltransferase/acyltransferase: Alide2_0778, Alide2_0779.
* 3-Deoxy-D-manno-octulosonyl-lipid IV(A) + CMP-3-deoxy-D-manno-octulosonate <=> Di[3-deoxy-D-manno-octulosonyl]-lipid IV(A) + CMP (R06285, EC 2.4.99.13). Catalysed by 3-deoxy-D-manno-octulosonic-acid transferase: Alide2_2908.

Other genes on the map:
* Alide2_0246: O-antigen polymerase [K02847; EC 2.4.99.26]

The pathway described above: Lipopolysaccharide biosynthesis - Alicycliphilus denitrificans K601
KEGG pathway adk00540
Class: Metabolism > Glycan biosynthesis and metabolism

Lipopolysaccharide (LPS) is the major component of the outer membrane of Gram-negative bacteria consisting of three domains: a hydrophobic anchor called lipid A, a non-repeating core oligosaccharide (OS) and a repetitive glycan polymer called O-antigen or O-polysaccharide (O-PS). The enzymes for the biosynthesis of lipid A are well conserved among Gram-negative bacterial species. The core OS connecting lipid A with O-antigen is divided into inner and outer parts. Five core types, K-12 and R1-R4, are identified in Escherichia coli, with the common inner part composed of Kdo (ketodeoxyoctulosonic acid) and Hep (heptose) residues and the outer part made of various sugar residues. O-antigen is the most variable part used for serotyping of pathogenic Escherichia coli, where about 170 types are known. All three domains are involved in toxicity, pathogenicity, antimicrobial resistance and other activities.
